ModelinRefCondition_pgp160_c (bgoli/cbmpy-dev): Alanine and Aspartate Metabolism
Organism: an organism or community that the file does not name
6 reactions.
The model file names no subsystems; reactions are grouped by the subsystem or pathway that their identifiers have in BiGG, VMH, KEGG or MetaCyc, so a group may be only a fragment of its pathway.

1. alanine racemase, EC 5.1.1.1
   L-Alanine <-> D-Alanine  (cytosol)

2. aspartate-semialdehyde dehydrogenase, irreversible
   H+ + NADPH + 4-Phospho-L-aspartate -> NADP+ + Phosphate + L-Aspartate 4-semialdehyde  (cytosol)

3. L-asparaginase, EC 3.5.1.1, 3.5.1.38, 3.5.5.4
   H2O + L-Asparagine -> L-Aspartate + Ammonium  (cytosol)

4. aspartate transaminase, EC 2.6.1.1
   2-Oxoglutarate + L-Aspartate <-> L-Glutamate + Oxaloacetate  (cytosol)

5. L-aspartate oxidase, EC 1.4.3.16, 1.4.3.2
   L-Aspartate + H2O + O2 -> Ammonium + Oxaloacetate + Hydrogen peroxide  (cytosol)

6. asparagine synthase (glutamine-hydrolysing), EC 6.3.5.4
   ATP + H2O + L-Glutamine + L-Aspartate -> H+ + Diphosphate + L-Glutamate + AMP + L-Asparagine  (cytosol)